Cardiolipin Biosynthesis CL(18:2(9Z,12Z)/20:5(5Z,8Z,11Z,14Z,17Z)/16:0/18:1(9Z)) (PW302058)

Organism: Mus musculus
Category: Metabolic
Propagated by homology from PW220010

Description:
Cardiolipin (CL) is an important component of the inner mitochondrial membrane where it constitutes about 20% of the total lipid composition. It is essential for the optimal function of numerous enzymes that are involved in mitochondrial energy metabolism (Wikipedia). Cardiolipin biosynthesis occurs mainly in the mitochondria, but there also exists an alternative synthesis route for CDP-diacylglycerol that takes place in the endoplasmic reticulum. This second route may supplement this pathway. All membrane-localized enzymes are coloured dark green in the image. First, dihydroxyacetone phosphate (or glycerone phosphate) from glycolysis is used by the cytosolic enzyme glycerol-3-phosphate dehydrogenase [NAD(+)] to synthesize sn-glycerol 3-phosphate. Second, the mitochondrial outer membrane enzyme glycerol-3-phosphate acyltransferase esterifies an acyl-group to the sn-1 position of sn-glycerol 3-phosphate to form 1-acyl-sn-glycerol 3-phosphate (lysophosphatidic acid or LPA). Third, the enzyme 1-acyl-sn-glycerol-3-phosphate acyltransferase converts LPA into phosphatidic acid (PA or 1,2-diacyl-sn-glycerol 3-phosphate) by esterifying an acyl-group to the sn-2 position of the glycerol backbone. PA is then transferred to the inner mitochondrial membrane to continue cardiolipin synthesis. Fourth, magnesium-dependent phosphatidate cytidylyltransferase catalyzes the conversion of PA into CDP-diacylglycerol. Fifth, CDP-diacylglycerol--glycerol-3-phosphate 3-phosphatidyltransferase synthesizes phosphatidylglycerophosphate (PGP). Sixth, phosphatidylglycerophosphatase and protein-tyrosine phosphatase dephosphorylates PGP to form phosphatidylglycerol (PG). Last, cardiolipin synthase catalyzes the synthesis of cardiolipin by transferring a phosphatidyl group from a second CDP-diacylglycerol to PG. It requires a divalent metal cation cofactor.

Proteins:
Glycerol-3-phosphate dehydrogenase [NAD(+)], cytoplasmic (Gpd1, P13707); Glycerol-3-phosphate dehydrogenase [NAD(+)], cytoplasmic (Gpd1, Q5DTS5); 1-Acyl-sn-glycerol-3-phosphate acyltransferase epsilon (Agpat5, Q9D1E8); 1-acyl-sn-glycerol-3-phosphate acyltransferase epsilon (Agpat5, Q8CGN6); Phosphatidate cytidylyltransferase 2 (Cds2, Q99L43); Phosphatidate cytidylyltransferase 2 (Cds2, Q6NSU1); CDP-diacylglycerol--glycerol-3-phosphate 3-phosphatidyltransferase, mitochondrial (Pgs1, Q8BHF7); CDP-diacylglycerol--glycerol-3-phosphate 3-phosphatidyltransferase, mitochondrial (Pgs1, Q8R4R7); Phosphatidylglycerophosphatase and protein-tyrosine phosphatase 1 (Ptpmt1, Q66GT5); Phosphatidylglycerophosphatase and protein-tyrosine phosphatase 1 (Ptpmt1, Q9D622); Glycerol-3-phosphate acyltransferase; Cardiolipin synthase

Genes in the diagram:
Gpam, Crls1

Metabolites:
CDP-DG(16:0/18:1(9Z)); CDP-DG(18:2(9Z,12Z)/20:5(5Z,8Z,11Z,14Z,17Z)); Coenzyme A; Cytidine monophosphate; Cytidine triphosphate; Dihydroxyacetone phosphate; Eicosapentaenoyl-CoA; Glycerol 3-phosphate; Hydrogen Ion; Linoleoyl-CoA; LysoPA(18:2(9Z,12Z)/0:0); NAD; NADH; PA(18:2(9Z,12Z)/20:5(5Z,8Z,11Z,14Z,17Z)); PG(16:0/16:0); PGP(18:2(9Z,12Z)/20:5(5Z,8Z,11Z,14Z,17Z)); Phosphate; Pyrophosphate; Water

Reactions among these elements:
1. Dihydroxyacetone phosphate + NADH => Glycerol 3-phosphate + NAD; catalyst: Glycerol-3-phosphate dehydrogenase [NAD(+)], cytoplasmic (Gpd1)
2. CDP-DG(18:2(9Z,12Z)/20:5(5Z,8Z,11Z,14Z,17Z)) + Glycerol 3-phosphate => PGP(18:2(9Z,12Z)/20:5(5Z,8Z,11Z,14Z,17Z)) + Cytidine monophosphate; catalyst: CDP-diacylglycerol--glycerol-3-phosphate 3-phosphatidyltransferase, mitochondrial
3. Linoleoyl-CoA + Glycerol 3-phosphate => Coenzyme A + LysoPA(18:2(9Z,12Z)/0:0); catalyst: Glycerol-3-phosphate acyltransferase (Gpam), glycerol-3-phosphate acyltransferase
4. LysoPA(18:2(9Z,12Z)/0:0) + Eicosapentaenoyl-CoA => Coenzyme A + PA(18:2(9Z,12Z)/20:5(5Z,8Z,11Z,14Z,17Z)); catalyst: 1-Acyl-sn-glycerol-3-phosphate acyltransferase epsilon